A KEGG organism pathway
Organism: Corynebacterium glaucum (Prokaryotes > Bacteria > Actinomycetota > Corynebacterium) (part 4 of 5)
Projected from a reference pathway through KEGG orthologs, so not all of it need apply to this organism.

[Further reactions]
- Propanoyl-CoA <=> (S)-Methylmalonyl-CoA. ATP + Propanoyl-CoA + HCO3- <=> ADP + Orthophosphate + (S)-Methylmalonyl-CoA (R01859, EC 6.4.1.3). Catalysed by acetyl-CoA/propionyl-CoA/long-chain acyl-CoA carboxylase, biotin carboxylase, biotin carboxyl carrier protein: accA1; propionyl-CoA/long-chain acyl-CoA carboxylase carboxyl transferase subunit: accD1, accD2; acyl-CoA carboxylase epsilon subunit: CGLAU_02685.
- Pyruvate <=> Oxaloacetate. ATP + Pyruvate + HCO3- <=> ADP + Orthophosphate + Oxaloacetate (R00344, EC 6.4.1.1). Catalysed by pyruvate carboxylase: cfiB (CGLAU_02635).
- 2-Oxoglutarate <=> L-Glutamate. L-Glutamate + NADP+ + H2O <=> 2-Oxoglutarate + Ammonia + NADPH + H+ (R00248, EC 1.4.1.4). Catalysed by glutamate dehydrogenase (NADP+): gdhA (CGLAU_08070).
- D-Erythrose 4-phosphate + Glycerone phosphate <=> Sedoheptulose 1,7-bisphosphate. Sedoheptulose 1,7-bisphosphate <=> Glycerone phosphate + D-Erythrose 4-phosphate (R01829, EC 4.1.2.13). Catalysed by fructose-bisphosphate aldolase, class II: fba.
- 5'-Methylthioadenosine <=> S-Methyl-5-thio-D-ribose 1-phosphate. 5'-Methylthioadenosine + Orthophosphate <=> Adenine + S-Methyl-5-thio-D-ribose 1-phosphate (R01402, EC 2.4.2.28). Catalysed by purine-nucleoside/S-methyl-5'-thioadenosine phosphorylase / adenosine deaminase: yfiH.
- Uroporphyrinogen III <=> Precorrin 2. 2 S-Adenosyl-L-methionine + Uroporphyrinogen III <=> 2 S-Adenosyl-L-homocysteine + Precorrin 2 (R03194, EC 2.1.1.107). Catalysed by uroporphyrin-III C-methyltransferase: sumT (CGLAU_07790); uroporphyrinogen III methyltransferase / synthase: nasF.
- Geranylgeranyl diphosphate <=> Prephytoene diphosphate. 2 Geranylgeranyl diphosphate <=> Diphosphate + Prephytoene diphosphate (R02065, EC 2.5.1.32). Catalysed by 15-cis-phytoene synthase: crtB (CGLAU_04270).
- Prephytoene diphosphate <=> 15-cis-Phytoene. Prephytoene diphosphate <=> Diphosphate + 15-cis-Phytoene (R04218, EC 2.5.1.32). Catalysed by 15-cis-phytoene synthase: crtB.
- Dolichyl phosphate D-mannose + [Protein]-L-serine <=> (Man)1 (Ser/Thr)1. Dolichyl phosphate D-mannose + [Protein]-L-serine <=> Dolichyl phosphate + G13027 (R07620, EC 2.4.1.109). Catalysed by dolichyl-phosphate-mannose-protein mannosyltransferase: pmt (CGLAU_03895).
- 5-Oxopentanoate <=> Glutarate. 5-Oxopentanoate + NAD+ + H2O <=> Glutarate + NADH + H+ (R02401, EC 1.2.1.20). Catalysed by succinate-semialdehyde dehydrogenase / glutarate-semialdehyde dehydrogenase: gabD1 (CGLAU_03245), gabD2 (CGLAU_07650), gabD3 (CGLAU_09005).
- Glutaryl-CoA <=> Crotonoyl-CoA. Glutaryl-CoA + Electron-transferring flavoprotein <=> Crotonoyl-CoA + Reduced electron-transferring flavoprotein + CO2 (R02488, EC 1.3.8.6). Catalysed by glutaryl-CoA dehydrogenase: acdA (CGLAU_11605).
- D-Glycerate <=> 2-Phospho-D-glycerate. D-Glycerate + ATP <=> 2-Phospho-D-glycerate + ADP (R08572, EC 2.7.1.165). Catalysed by glycerate 2-kinase: garK (CGLAU_08075).
- 2-Phosphoglycolate <=> Glycolate. 2-Phosphoglycolate + H2O <=> Glycolate + Orthophosphate (R01334, EC 3.1.3.18). Catalysed by phosphoglycolate phosphatase: CGLAU_08865.
- 2-Methoxy-6-all-trans-polyprenyl-1,4-benzoquinol <=> 5-Methoxy-2-methyl-3-(all-trans-polyprenyl)benzene-1,4-diol. S-Adenosyl-L-methionine + 2-Methoxy-6-all-trans-polyprenyl-1,4-benzoquinol <=> S-Adenosyl-L-homocysteine + 5-Methoxy-2-methyl-3-(all-trans-polyprenyl)benzene-1,4-diol (R09737, EC 2.1.1.201). Catalysed by demethylmenaquinone methyltransferase / 2-methoxy-6-polyprenyl-1,4-benzoquinol methylase: ubiE1.
- UDP-glucose <=> UDP-glucuronate. UDP-glucose + H2O + 2 NAD+ <=> UDP-glucuronate + 2 NADH + 2 H+ (R00286, EC 1.1.1.22). Catalysed by UDPglucose 6-dehydrogenase: tuaD (CGLAU_11305).
- Dimethylbenzimidazole <=> N1-(5-Phospho-alpha-D-ribosyl)-5,6-dimethylbenzimidazole. Nicotinate D-ribonucleotide + Dimethylbenzimidazole <=> Nicotinate + N1-(5-Phospho-alpha-D-ribosyl)-5,6-dimethylbenzimidazole + H+ (R04148, EC 2.4.2.21). Catalysed by nicotinate-nucleotide--dimethylbenzimidazole phosphoribosyltransferase: cobU (CGLAU_08565).
- N1-(5-Phospho-alpha-D-ribosyl)-5,6-dimethylbenzimidazole <=> alpha-Ribazole. N1-(5-Phospho-alpha-D-ribosyl)-5,6-dimethylbenzimidazole + H2O <=> alpha-Ribazole + Orthophosphate (R04594, EC 3.1.3.73). Catalysed by ribonuclease H / adenosylcobalamin/alpha-ribazole phosphatase: pspA3 (CGLAU_08850).
- Nicotinate D-ribonucleotide <=> Deamino-NAD+. ATP + Nicotinate D-ribonucleotide <=> Diphosphate + Deamino-NAD+ (R03005, EC 2.7.7.18). Catalysed by nicotinate-nucleotide adenylyltransferase: nadD (CGLAU_09650).
- Deamino-NAD+ <=> NAD+. ATP + Deamino-NAD+ + Ammonia <=> AMP + Diphosphate + NAD+ (R00189, EC 6.3.1.5). Catalysed by NAD+ synthase: nadE (CGLAU_10235).
- L-Leucine <=> 4-Methyl-2-oxopentanoate. L-Leucine + 2-Oxoglutarate <=> 4-Methyl-2-oxopentanoate + L-Glutamate (R01090, EC 2.6.1.42). Catalysed by branched-chain amino acid aminotransferase: ilvE.
- Pyruvate <=> L-Alanine. L-Alanine + 2-Oxoglutarate <=> Pyruvate + L-Glutamate (R00258, EC 2.6.1.2). Catalysed by alanine-synthesizing transaminase: alaA (CGLAU_11285).
- Anthraniloyl-CoA <=> 2-Methylquinolin-4-ol. Anthraniloyl-CoA + 2 Malonyl-CoA <=> 2-Methylquinolin-4-ol + 3 CO2 + 3 CoA (R12049, EC 2.3.1.-). Catalysed by acyl carrier protein: CGLAU_08985.
- Indoleglycerol phosphate <=> Indole. Indoleglycerol phosphate <=> Indole + D-Glyceraldehyde 3-phosphate (R02340, EC 4.2.1.20). Catalysed by tryptophan synthase alpha chain: trpA; tryptophan synthase beta chain: trpB.
- 5,10-Methylenetetrahydrofolate <=> 5-Methyltetrahydrofolate. 5-Methyltetrahydrofolate + NAD+ <=> 5,10-Methylenetetrahydrofolate + NADH + H+ (R07168, EC 1.5.1.54). Catalysed by methylenetetrahydrofolate reductase (NADH): metF (CGLAU_00120).
- 2-Oxo-3-hydroxy-4-phosphobutanoate <=> O-Phospho-4-hydroxy-L-threonine. O-Phospho-4-hydroxy-L-threonine + 2-Oxoglutarate <=> 2-Oxo-3-hydroxy-4-phosphobutanoate + L-Glutamate (R05085, EC 2.6.1.52). Catalysed by phosphoserine aminotransferase: serC.
- O-Phospho-L-serine <=> N-[(2S)-2-Amino-2-carboxyethyl]-L-glutamate. O-Phospho-L-serine + L-Glutamate <=> N-[(2S)-2-Amino-2-carboxyethyl]-L-glutamate + Orthophosphate (R11705, EC 2.5.1.140). Catalysed by N-(2-amino-2-carboxyethyl)-L-glutamate synthase: sbnA (CGLAU_05755).
- Thiamin monophosphate <=> Thiamine. Thiamin monophosphate + H2O <=> Thiamine + Orthophosphate (R02135, EC 3.1.3.100). Catalysed by ribosome biogenesis GTPase / thiamine phosphate phosphatase: rsgA (CGLAU_02900).
- L-Threonine <=> 2-Oxobutanoate. L-Threonine <=> 2-Oxobutanoate + Ammonia (R00996, EC 4.3.1.19). Catalysed by threonine dehydratase: ilvA (CGLAU_08260).
- Ammonia <=> L-Glutamine. ATP + L-Glutamate + Ammonia <=> ADP + Orthophosphate + L-Glutamine (R00253, EC 6.3.1.2). Catalysed by glutamine synthetase: glnA1 (CGLAU_08655), glnA2 (CGLAU_08770).
- (2R)-3-Sulfolactate <=> 3-Sulfopyruvate. (2R)-3-Sulfolactate + NAD+ <=> 3-Sulfopyruvate + NADH + H+ (R07136, EC 1.1.1.37). Catalysed by malate dehydrogenase: mdh.
- N(gamma)-Acetyldiaminobutyrate <=> Ectoine. N(gamma)-Acetyldiaminobutyrate <=> H2O + Ectoine (R06979, EC 4.2.1.108). Catalysed by L-ectoine synthase: ectC (CGLAU_03120).
- (R)-Pantoate + beta-Alanine <=> Pantothenate. ATP + (R)-Pantoate + beta-Alanine <=> AMP + Diphosphate + Pantothenate (R02473, EC 6.3.2.1). Catalysed by pantoate--beta-alanine ligase: panC (CGLAU_10730).
- O-Phospho-L-homoserine <=> L-Threonine. O-Phospho-L-homoserine + H2O <=> L-Threonine + Orthophosphate (R01466, EC 4.2.3.1). Catalysed by threonine synthase: thrC (CGLAU_08755).
- Ascorbate <=> L-Ascorbate 6-phosphate. Protein N(pi)-phospho-L-histidine + Ascorbate <=> Protein histidine + L-Ascorbate 6-phosphate (R07671, EC 2.7.1.194). Catalysed by ascorbate PTS system EIIA or EIIAB component: ulaC (CGLAU_11595); ascorbate PTS system EIIC component: ulaA (CGLAU_11590).
- Adenylated molybdopterin <=> Molybdoenzyme molybdenum cofactor. Adenylated molybdopterin + Molybdate <=> Molybdoenzyme molybdenum cofactor + AMP + H2O (R09735, EC 2.10.1.1). Catalysed by molybdopterin molybdotransferase: moeA (CGLAU_03815).
- L-Serine <=> Pyruvate. L-Serine <=> Pyruvate + Ammonia (R00220, EC 4.3.1.17, 4.3.1.19). Catalysed by L-serine dehydratase: tdcG (CGLAU_06975); threonine dehydratase: ilvA.
- 8-Amino-7-(carboxyamino)nonanoate <=> Dethiobiotin. 8-Amino-7-(carboxyamino)nonanoate + ATP <=> Dethiobiotin + ADP + Orthophosphate (R12934, EC 6.3.3.3). Catalysed by dethiobiotin synthetase: bioD.
- L-Glutamate + L-Cysteine <=> gamma-L-Glutamyl-L-cysteine. ATP + L-Glutamate + L-Cysteine <=> ADP + Orthophosphate + gamma-L-Glutamyl-L-cysteine (R00894, EC 6.3.2.2). Catalysed by glutamate---cysteine ligase / carboxylate-amine ligase: ybdK2 (CGLAU_10930).
- 1D-myo-Inositol 3-phosphate <=> myo-Inositol. 1D-myo-Inositol 3-phosphate + H2O <=> myo-Inositol + Orthophosphate (R01187, EC 3.1.3.25). Catalysed by myo-inositol-1(or 4)-monophosphatase: suhB (CGLAU_07200), impA (CGLAU_08160).
- alpha-D-Galactose <=> alpha-D-Galactose 1-phosphate. ATP + alpha-D-Galactose <=> ADP + alpha-D-Galactose 1-phosphate (R01092, EC 2.7.1.6). Catalysed by galactokinase: CGLAU_08805.
- 2-Oxo-2,3-dihydrofuran-5-acetate <=> 3-Oxoadipate. 2-Oxo-2,3-dihydrofuran-5-acetate + H2O <=> 3-Oxoadipate (R02991, EC 3.1.1.24). Catalysed by 3-oxoadipate enol-lactonase: catD1 (CGLAU_09790), catD2 (CGLAU_09800).
- 1-Acyl-sn-glycerol 3-phosphate <=> Phosphatidate. Phosphatidate + CoA <=> 1-Acyl-sn-glycerol 3-phosphate + Acyl-CoA (R02241, EC 2.3.1.51). Catalysed by 1-acyl-sn-glycerol-3-phosphate acyltransferase: plsC1 (CGLAU_08485).
- 1,2-Diacyl-sn-glycerol <=> Triacylglycerol. Triacylglycerol + CoA <=> 1,2-Diacyl-sn-glycerol + Acyl-CoA (R02251, EC 2.3.1.20). Catalysed by diacylglycerol O-acyltransferase / trehalose O-mycolyltransferase / mycolyltransferase Ag85: fbpB1, fbpB2, fbpC2.
- (S)-1-Pyrroline-5-carboxylate <=> L-Proline. L-Proline + NAD+ <=> (S)-1-Pyrroline-5-carboxylate + NADH + H+ (R01248, EC 1.5.1.2). Catalysed by pyrroline-5-carboxylate reductase: proC.
- Succinate semialdehyde <=> Succinate. Succinate semialdehyde + NAD+ + H2O <=> Succinate + NADH + H+ (R00713, EC 1.2.1.16). Catalysed by succinate-semialdehyde dehydrogenase / glutarate-semialdehyde dehydrogenase: gabD1, gabD2, gabD3.
- Succinate semialdehyde <=> Succinate. Succinate semialdehyde + NADP+ + H2O <=> Succinate + NADPH + H+ (R00714, EC 1.2.1.16, 1.2.1.79). Catalysed by succinate-semialdehyde dehydrogenase / glutarate-semialdehyde dehydrogenase: gabD1, gabD2, gabD3.
- Phosphatidate <=> CDP-diacylglycerol. CTP + Phosphatidate <=> Diphosphate + CDP-diacylglycerol (R01799, EC 2.7.7.41). Catalysed by phosphatidate cytidylyltransferase: cdsA (CGLAU_07860).
- L-Arogenate <=> L-Phenylalanine. L-Arogenate <=> L-Phenylalanine + H2O + CO2 (R00691, EC 4.2.1.51). Catalysed by prephenate dehydratase: pheA.
- UDP-glucose <=> UDP-6-sulfoquinovose. UDP-glucose + Sulfite <=> UDP-6-sulfoquinovose + H2O (R05775, EC 3.13.1.1). Catalysed by UDP-sulfoquinovose synthase: CGLAU_04000.
- Nitrite <=> Ammonia. Ammonia + 3 NAD+ + 2 H2O <=> Nitrite + 3 NADH + 3 H+ (R00787, EC 1.7.1.15). Catalysed by nitrite reductase (NADH) small subunit: nirD (CGLAU_01935).
- Hexadecanoic acid <=> Palmitoyl-CoA. ATP + Hexadecanoic acid + CoA <=> AMP + Palmitoyl-CoA + Diphosphate (R01280, EC 6.2.1.3). Catalysed by long-chain-fatty-acid---CoA ligase: fadD2 (CGLAU_01145), fadD3 (CGLAU_01150), CGLAU_09430.
- D-Ribose 5-phosphate <=> 5-Phospho-alpha-D-ribose 1-diphosphate. ATP + D-Ribose 5-phosphate <=> AMP + 5-Phospho-alpha-D-ribose 1-diphosphate (R01049, EC 2.7.6.1). Catalysed by ribose-phosphate pyrophosphokinase: prs (CGLAU_04190).
- D-Ribose 5-phosphate + D-Glyceraldehyde 3-phosphate + L-Glutamine <=> Pyridoxal phosphate. D-Ribose 5-phosphate + D-Glyceraldehyde 3-phosphate + L-Glutamine <=> Pyridoxal phosphate + L-Glutamate + 3 H2O + Orthophosphate (R10089, EC 4.3.3.6). Catalysed by pyridoxal 5'-phosphate synthase pdxS subunit: pdxS (CGLAU_06390).
- 2-Oxoadipate <=> Glutaryl-CoA. 2-Oxoadipate + CoA + NAD+ <=> Glutaryl-CoA + CO2 + NADH + H+ (R01933, EC 1.2.1.-). Catalysed by dihydrolipoyl dehydrogenase: lpd.
- Malonyl-[acyl-carrier protein] + Hexadecanoyl-[acp] <=> 3-Oxostearoyl-[acp]. Hexadecanoyl-[acp] + Malonyl-[acyl-carrier protein] <=> 3-Oxostearoyl-[acp] + Acyl-carrier protein + CO2 (R07762, EC 2.3.1.-). Catalysed by fatty acid synthase, bacteria type: eryA.
- 3-Oxostearoyl-[acp] <=> (3R)-3-Hydroxyoctadecanoyl-[acyl-carrier protein]. 3-Oxostearoyl-[acp] + NADPH + H+ <=> (3R)-3-Hydroxyoctadecanoyl-[acyl-carrier protein] + NADP+ (R07763, EC 2.3.1.-). Catalysed by fatty acid synthase, bacteria type: eryA.
- (3R)-3-Hydroxyoctadecanoyl-[acyl-carrier protein] <=> (2E)-Octadecenoyl-[acp]. (3R)-3-Hydroxyoctadecanoyl-[acyl-carrier protein] <=> (2E)-Octadecenoyl-[acp] + H2O (R07764, EC 2.3.1.-). Catalysed by fatty acid synthase, bacteria type: eryA.
- (2E)-Octadecenoyl-[acp] <=> Octadecanoyl-[acyl-carrier protein]. (2E)-Octadecenoyl-[acp] + NADH + H+ <=> Octadecanoyl-[acyl-carrier protein] + NAD+ (R07765, EC 2.3.1.-). Catalysed by fatty acid synthase, bacteria type: eryA.
- Retinol <=> Retinal. Retinol + NAD+ <=> Retinal + NADH + H+ (R02124, EC 1.1.1.1). Catalysed by alcohol dehydrogenase, propanol-preferring: adh (CGLAU_11110).
- CoA <=> Acyl-carrier protein. CoA + Apo-[acyl-carrier protein] <=> Adenosine 3',5'-bisphosphate + Acyl-carrier protein (R01625, EC 2.7.8.7). Catalysed by holo-[acyl-carrier protein] synthase: acpS (CGLAU_02720); enterobactin synthetase component D / holo-[acyl-carrier protein] synthase: npt (CGLAU_07700).
- Hexadecanoyl-[acp] <=> Palmitoyl-CoA. Hexadecanoyl-[acp] + CoA <=> Palmitoyl-CoA + Acyl-carrier protein (R10700, EC 2.3.1.-). Catalysed by fatty acid synthase, bacteria type: eryA.
- Acetoacetyl-CoA <=> Acetoacetate. Succinyl-CoA + Acetoacetate <=> Succinate + Acetoacetyl-CoA (R00410, EC 2.8.3.5). Catalysed by 3-oxoacid CoA-transferase subunit A: scoA (CGLAU_03195); 3-oxoacid CoA-transferase subunit B: scoB (CGLAU_03200).
- Propanoyl-CoA <=> Propanoyl phosphate. Propanoyl-CoA + Orthophosphate <=> Propanoyl phosphate + CoA (R00921, EC 2.3.1.8). Catalysed by phosphate acetyltransferase: pta.
- Fumarate <=> L-Aspartate. L-Aspartate <=> Fumarate + Ammonia (R00490, EC 4.3.1.1). Catalysed by aspartate ammonia-lyase: aspA (CGLAU_06440).
- L-Glutamate <=> L-Glutamine. L-Glutamine + H2O <=> L-Glutamate + Ammonia (R00256, EC 3.5.1.2, 6.3.5.5). Catalysed by carbamoyl-phosphate synthase large subunit: carB; phosphoribosylformylglycinamidine synthase subunit PurQ / glutaminase: purQ.
- L-Glutamate <=> D-Glutamate (R00260, EC 5.1.1.3). Catalysed by glutamate racemase: murI (CGLAU_10145).
- L-Glutamate <=> (S)-1-Pyrroline-5-carboxylate. (S)-1-Pyrroline-5-carboxylate + NAD+ + 2 H2O <=> L-Glutamate + NADH + H+ (R00707, EC 1.2.1.88). Catalysed by RHH-type transcriptional regulator, proline utilization regulon repressor / proline dehydrogenase / delta 1-pyrroline-5-carboxylate dehydrogenase: putA.
- L-erythro-4-Hydroxyglutamate <=> L-1-Pyrroline-3-hydroxy-5-carboxylate. L-1-Pyrroline-3-hydroxy-5-carboxylate + NAD+ + 2 H2O <=> L-erythro-4-Hydroxyglutamate + NADH + H+ (R04444, EC 1.2.1.88). Catalysed by RHH-type transcriptional regulator, proline utilization regulon repressor / proline dehydrogenase / delta 1-pyrroline-5-carboxylate dehydrogenase: putA.
- L-erythro-4-Hydroxyglutamate <=> L-1-Pyrroline-3-hydroxy-5-carboxylate. L-1-Pyrroline-3-hydroxy-5-carboxylate + NADP+ + 2 H2O <=> L-erythro-4-Hydroxyglutamate + NADPH + H+ (R04445, EC 1.2.1.88). Catalysed by RHH-type transcriptional regulator, proline utilization regulon repressor / proline dehydrogenase / delta 1-pyrroline-5-carboxylate dehydrogenase: putA.
- L-erythro-4-Hydroxyglutamate <=> L-4-Hydroxyglutamate semialdehyde. L-erythro-4-Hydroxyglutamate + NADH + H+ <=> L-4-Hydroxyglutamate semialdehyde + NAD+ + H2O (R05051, EC 1.2.1.88). Catalysed by RHH-type transcriptional regulator, proline utilization regulon repressor / proline dehydrogenase / delta 1-pyrroline-5-carboxylate dehydrogenase: putA.
- Pyridoxine <=> Pyridoxine phosphate. ATP + Pyridoxine <=> ADP + Pyridoxine phosphate (R01909, EC 2.7.1.35). Catalysed by pyridoxine kinase: pdxY1 (CGLAU_09375), pdxY2 (CGLAU_09385).
- Acetaldehyde <=> Acetate. Acetaldehyde + NADP+ + H2O <=> Acetate + NADPH + H+ (R00711, EC 1.2.1.-). Catalysed by aldehyde dehydrogenase: thcA (CGLAU_11175).
- Acetyl phosphate <=> Acetate. Acetyl phosphate + H2O <=> Acetate + Orthophosphate (R00317, EC 3.6.1.7). Catalysed by acylphosphatase: acyP (CGLAU_08025).
- Pyruvate <=> Acetyl-CoA. Pyruvate + CoA + NAD+ <=> Acetyl-CoA + CO2 + NADH + H+ (R00209, EC 1.2.1.104). Catalysed by pyruvate dehydrogenase E1 component: aceE (CGLAU_08915); dihydrolipoyl dehydrogenase: lpd; pyruvate dehydrogenase E2 component (dihydrolipoyllysine-residue acetyltransferase): aceF (CGLAU_08600).
- Pyruvate <=> Acetyl-CoA. Acetyl-CoA + Formate <=> CoA + Pyruvate (R00212, EC 2.3.1.54). Catalysed by formate C-acetyltransferase: pflB2 (CGLAU_06290).
- Pyruvate <=> (S)-Lactate. (S)-Lactate + NAD+ <=> Pyruvate + NADH + H+ (R00703, EC 1.1.1.27). Catalysed by L-lactate dehydrogenase: ldh1 (CGLAU_05050).
- Pyruvate <=> L-Cysteine. L-Cysteine + H2O <=> Hydrogen sulfide + Pyruvate + Ammonia (R00782, EC 4.4.1.13). Catalysed by cysteine-S-conjugate beta-lyase: patB1, patB2.
- L-Cystine <=> Thiocysteine. L-Cystine + H2O <=> Pyruvate + Ammonia + Thiocysteine (R02408, EC 4.4.1.13). Catalysed by cysteine-S-conjugate beta-lyase: patB1, patB2.
- D-Alanine <=> D-Alanyl-D-alanine. ATP + 2 D-Alanine <=> ADP + Orthophosphate + D-Alanyl-D-alanine (R01150, EC 6.3.2.4). Catalysed by D-alanine-D-alanine ligase: ddl (CGLAU_05810).
- Pyruvate <=> Mercaptopyruvate. Mercaptopyruvate + Thioredoxin <=> Hydrogen sulfide + Pyruvate + Thioredoxin disulfide (R03105, EC 2.8.1.2). Catalysed by thiosulfate/3-mercaptopyruvate sulfurtransferase: sseA1 (CGLAU_02650), sseA2 (CGLAU_11100).
- Pyruvate <=> Acetate. Pyruvate + Ubiquinone + H2O <=> Acetate + Ubiquinol + CO2 (R03145, EC 1.2.5.1). Catalysed by pyruvate dehydrogenase (quinone): poxB (CGLAU_11150).
- L-Cysteine + [Enzyme]-cysteine <=> [Enzyme]-S-sulfanylcysteine. [Enzyme]-cysteine + L-Cysteine <=> [Enzyme]-S-sulfanylcysteine + L-Alanine (R07460, EC 2.8.1.7). Catalysed by cysteine desulfurase: iscS (CGLAU_05390).
- Phosphoenolpyruvate <=> Pyruvate. Nucleoside triphosphate + Pyruvate <=> NDP + Phosphoenolpyruvate (R02320, EC 2.7.1.40). Catalysed by pyruvate kinase: pyk.
- Oxaloacetate <=> Pyruvate. Oxaloacetate + 2 Sodium cation <=> Pyruvate + CO2 + 2 Sodium cation (R12212, EC 7.2.4.2). Catalysed by oxaloacetate decarboxylase (Na+ extruding) subunit alpha: cfiA (CGLAU_03210).
- 2-Oxoglutarate <=> Succinyl-CoA. 2-Oxoglutarate + CoA + NAD+ <=> Succinyl-CoA + CO2 + NADH + H+ (R08549, EC 1.2.1.105). Catalysed by dihydrolipoyl dehydrogenase: lpd; multifunctional 2-oxoglutarate metabolism enzyme: odhA.
- D-Glutamate <=> D-Glutamine. D-Glutamine + H2O <=> D-Glutamate + Ammonia (R01579, EC 3.5.1.2). Catalysed by phosphoribosylformylglycinamidine synthase subunit PurQ / glutaminase: purQ.
- D-Phenylalanine <=> Phenylpyruvate. D-Phenylalanine + H2O + Quinone <=> Phenylpyruvate + Ammonia + Hydroquinone (R01374, EC 1.4.5.1). Catalysed by D-amino-acid dehydrogenase: dadA (CGLAU_07275).
- 3-Fumarylpyruvate <=> Fumarate + Pyruvate. 3-Fumarylpyruvate + H2O <=> Fumarate + Pyruvate (R01085, EC 3.7.1.5). Catalysed by acylpyruvate hydrolase: CGLAU_04145.
- D-Fructose 6-phosphate <=> D-Fructose 1,6-bisphosphate. Diphosphate + D-Fructose 6-phosphate <=> Orthophosphate + D-Fructose 1,6-bisphosphate (R00764, EC 2.7.1.90). Catalysed by ATP-dependent phosphofructokinase / diphosphate-dependent phosphofructokinase: pfkA.
- GTP <=> Guanosine 3'-diphosphate 5'-triphosphate. ATP + GTP <=> AMP + Guanosine 3'-diphosphate 5'-triphosphate (R00429, EC 2.7.6.5). Catalysed by GTP diphosphokinase / guanosine-3',5'-bis(diphosphate) 3'-diphosphatase: relA (CGLAU_07005).
- Guanosine 3'-diphosphate 5'-triphosphate <=> Guanosine 3',5'-bis(diphosphate). Guanosine 3'-diphosphate 5'-triphosphate + H2O <=> Guanosine 3',5'-bis(diphosphate) + Orthophosphate (R03409, EC 3.6.1.11, 3.6.1.40). Catalysed by exopolyphosphatase / guanosine-5'-triphosphate,3'-diphosphate pyrophosphatase: ppx (CGLAU_01305), gppA (CGLAU_09230).
- Guanosine 3',5'-bis(diphosphate) <=> GDP. Guanosine 3',5'-bis(diphosphate) + H2O <=> GDP + Diphosphate (R00336, EC 3.1.7.2). Catalysed by GTP diphosphokinase / guanosine-3',5'-bis(diphosphate) 3'-diphosphatase: relA.
- GDP <=> GTP. GTP + Pyruvate <=> GDP + Phosphoenolpyruvate (R00430, EC 2.7.1.40). Catalysed by pyruvate kinase: pyk.
- GTP <=> 3',5'-Cyclic GMP. GTP <=> 3',5'-Cyclic GMP + Diphosphate (R00434, EC 4.6.1.1). Catalysed by adenylate cyclase: cyaB (CGLAU_00940).
- Guanosine <=> Guanine. Guanosine + H2O <=> Guanine + D-Ribose (R01677, EC 3.2.2.1). Catalysed by purine nucleosidase: rihA2 (CGLAU_05025).
- Guanine <=> GMP. GMP + Diphosphate <=> Guanine + 5-Phospho-alpha-D-ribose 1-diphosphate (R01229, EC 2.4.2.8). Catalysed by hypoxanthine phosphoribosyltransferase: hpt (CGLAU_10775).
- Xanthosine <=> Xanthine. Xanthosine + H2O <=> Xanthine + D-Ribose (R02143, EC 3.2.2.1). Catalysed by purine nucleosidase: rihA2.
- Xanthine <=> Xanthosine 5'-phosphate. Xanthosine 5'-phosphate + Diphosphate <=> Xanthine + 5-Phospho-alpha-D-ribose 1-diphosphate (R02142, EC 2.4.2.8). Catalysed by hypoxanthine phosphoribosyltransferase: hpt.
- Xanthosine 5'-phosphate <=> Xanthosine. Xanthosine 5'-phosphate + H2O <=> Xanthosine + Orthophosphate (R02719, EC 3.1.3.5). Catalysed by 5'-nucleotidase: yhcR1, yhcR2; 5'-nucleotidase: nagD; 5'-nucleotidase / UDP-sugar diphosphatase: yfkN.
- dGTP <=> dGMP. dGTP + H2O <=> dGMP + Diphosphate (R01855, EC 3.6.1.-). Catalysed by XTP/dITP diphosphohydrolase: CGLAU_10130.
- dGTP <=> Deoxyguanosine. dGTP + H2O <=> Deoxyguanosine + Triphosphate (R01856, EC 3.1.5.1). Catalysed by dGTPase: dgt (CGLAU_09325).
- Deoxyguanosine <=> dGMP. dGMP + H2O <=> Deoxyguanosine + Orthophosphate (R01968, EC 3.1.3.5). Catalysed by 5'-nucleotidase: yhcR1, yhcR2; 5'-nucleotidase: nagD; 5'-nucleotidase / UDP-sugar diphosphatase: yfkN.
- Dihydrofolate <=> Folate. Dihydrofolate + NAD+ <=> Folate + NADH + H+ (R02235, EC 1.5.1.3). Catalysed by dihydrofolate reductase: folA.
- Folate <=> Tetrahydrofolate. Tetrahydrofolate + 2 NAD+ <=> Folate + 2 NADH + 2 H+ (R00937, EC 1.5.1.3). Catalysed by dihydrofolate reductase: folA.
- Tetrahydrofolate <=> 10-Formyltetrahydrofolate. L-Methionyl-tRNA + 10-Formyltetrahydrofolate <=> Tetrahydrofolate + N-Formylmethionyl-tRNA (R03940, EC 2.1.2.9). Catalysed by methionyl-tRNA formyltransferase: fmt (CGLAU_06775).
- Tetrahydrofolate <=> 5,10-Methenyltetrahydrofolate. 5'-Phosphoribosylglycinamide + 5,10-Methenyltetrahydrofolate + H2O <=> 5'-Phosphoribosyl-N-formylglycinamide + Tetrahydrofolate (R04326, EC 2.1.2.2). Catalysed by phosphoribosylglycinamide formyltransferase 1: purN.
- Folate <=> Tetrahydrofolate. Tetrahydrofolate + 2 NADP+ <=> Folate + 2 NADPH + 2 H+ (R00940, EC 1.5.1.3). Catalysed by dihydrofolate reductase: folA.
- Dihydrofolate <=> Folate. Dihydrofolate + NADP+ <=> Folate + NADPH + H+ (R02236, EC 1.5.1.3). Catalysed by dihydrofolate reductase: folA.
- Thiosulfate <=> Sulfite. Thiosulfate + Cyanide ion <=> Sulfite + Thiocyanate (R01931, EC 2.8.1.1). Catalysed by thiosulfate/3-mercaptopyruvate sulfurtransferase: sseA1, sseA2.
- Adenylyl sulfate <=> P1,P4-Bis(5'-adenosyl)tetraphosphate. Adenylyl sulfate + ATP <=> Sulfate + P1,P4-Bis(5'-adenosyl)tetraphosphate (R01618, EC 2.7.7.53). Catalysed by ATP adenylyltransferase: CGLAU_07080.
- AMP <=> Adenine. AMP + H2O <=> Adenine + D-Ribose 5-phosphate (R00182, EC 3.2.2.4). Catalysed by AMP nucleosidase: amn (CGLAU_00255).
- Adenosine <=> Adenine. Adenosine + H2O <=> Adenine + D-Ribose (R01245, EC 3.2.2.1). Catalysed by purine nucleosidase: rihA2.
- Adenosine <=> Adenine. Adenosine + Orthophosphate <=> Adenine + alpha-D-Ribose 1-phosphate (R01561, EC 2.4.2.1). Catalysed by purine-nucleoside/S-methyl-5'-thioadenosine phosphorylase / adenosine deaminase: yfiH.
- AMP <=> Adenine. AMP + Diphosphate <=> Adenine + 5-Phospho-alpha-D-ribose 1-diphosphate (R00190, EC 2.4.2.7). Catalysed by adenine phosphoribosyltransferase: apt (CGLAU_07010).
- P1,P4-Bis(5'-adenosyl)tetraphosphate <=> ADP. ADP + ATP <=> Orthophosphate + P1,P4-Bis(5'-adenosyl)tetraphosphate (R00126, EC 2.7.7.53). Catalysed by ATP adenylyltransferase: CGLAU_07080.
- ATP <=> 3',5'-Cyclic AMP. ATP <=> 3',5'-Cyclic AMP + Diphosphate (R00089, EC 4.6.1.1). Catalysed by adenylate cyclase: cyaB.
- 3',5'-Cyclic AMP <=> AMP. 3',5'-Cyclic AMP + H2O <=> AMP (R00191, EC 3.1.4.53). Catalysed by 3',5'-cyclic-AMP phosphodiesterase: cpdA (CGLAU_07460).
- dATP <=> dADP. dATP + Pyruvate <=> dADP + Phosphoenolpyruvate (R01138, EC 2.7.1.40). Catalysed by pyruvate kinase: pyk.
- dADP <=> dAMP. ATP + dAMP <=> ADP + dADP (R01547, EC 2.7.4.3). Catalysed by adenylate kinase: adk.
- dAMP <=> Deoxyadenosine. dAMP + H2O <=> Deoxyadenosine + Orthophosphate (R02088, EC 3.1.3.5). Catalysed by 5'-nucleotidase: yhcR1, yhcR2; 5'-nucleotidase: nagD; 5'-nucleotidase / UDP-sugar diphosphatase: yfkN.
- 1-(5'-Phosphoribosyl)-5-amino-4-imidazolecarboxamide <=> 5-Amino-4-imidazolecarboxyamide. 1-(5'-Phosphoribosyl)-5-amino-4-imidazolecarboxamide + Diphosphate <=> 5-Amino-4-imidazolecarboxyamide + 5-Phospho-alpha-D-ribose 1-diphosphate (R04378, EC 2.4.2.7). Catalysed by adenine phosphoribosyltransferase: apt.
- Inosine <=> Hypoxanthine. Inosine + H2O <=> Hypoxanthine + D-Ribose (R01770, EC 3.2.2.1). Catalysed by purine nucleosidase: rihA2.
- IMP <=> Hypoxanthine. IMP + Diphosphate <=> Hypoxanthine + 5-Phospho-alpha-D-ribose 1-diphosphate (R01132, EC 2.4.2.8). Catalysed by hypoxanthine phosphoribosyltransferase: hpt.
- Dimethylallyl diphosphate <=> tRNA containing 6-isopentenyladenosine. Dimethylallyl diphosphate + tRNA adenine <=> Diphosphate + tRNA containing 6-isopentenyladenosine (R01122, EC 2.5.1.75). Catalysed by tRNA dimethylallyltransferase: miaA (CGLAU_07390).
- 3-Methyl-2-oxobutanoic acid <=> L-Valine. L-Valine + Pyruvate <=> 3-Methyl-2-oxobutanoic acid + L-Alanine (R01215, EC 2.6.1.66). Catalysed by alanine-synthesizing transaminase: alaA.
- 2-Oxobutanoate <=> Propanoyl-CoA. 2-Oxobutanoate + CoA <=> Propanoyl-CoA + Formate (R06987, EC 2.3.1.54). Catalysed by formate C-acetyltransferase: pflB2.
- D-Fructose <=> D-Fructose 6-phosphate. ATP + D-Fructose <=> ADP + D-Fructose 6-phosphate (R00760, EC 2.7.1.4). Catalysed by fructokinase: kdgK (CGLAU_01965).
- D-Fructose 1-phosphate <=> Glycerone phosphate. D-Fructose 1-phosphate <=> Glycerone phosphate + D-Glyceraldehyde (R02568, EC 4.1.2.13). Catalysed by fructose-bisphosphate aldolase, class II: fba.
- D-Fructose 1-phosphate <=> D-Fructose 1,6-bisphosphate. ATP + D-Fructose 1-phosphate <=> ADP + D-Fructose 1,6-bisphosphate (R13203, EC 2.7.1.56). Catalysed by 1-phosphofructokinase: lacC (CGLAU_07335).
- D-Fructose <=> D-Fructose 1-phosphate. Protein N(pi)-phospho-L-histidine + D-Fructose <=> Protein histidine + D-Fructose 1-phosphate (R03232, EC 2.7.1.202). Catalysed by fructose PTS system EIIBC or EIIC component: fruA (CGLAU_07340).
- beta-D-Glucose <=> beta-D-Glucose 6-phosphate. ATP + beta-D-Glucose <=> ADP + beta-D-Glucose 6-phosphate (R01600, EC 2.7.1.2). Catalysed by glucokinase: glkA.
- beta-D-Glucose <=> beta-D-Glucose 6-phosphate. Polyphosphate + beta-D-Glucose <=> Polyphosphate + beta-D-Glucose 6-phosphate (R02187, EC 2.7.1.63). Catalysed by polyphosphate glucokinase: ppgK.
- CTP <=> CMP. CTP + H2O <=> CMP + Diphosphate (R00515, EC 3.6.1.-). Catalysed by nucleoside triphosphate pyrophosphatase: maf (CGLAU_02680).
- CMP <=> Cytidine. CMP + H2O <=> Cytidine + Orthophosphate (R00511, EC 3.1.3.5). Catalysed by 5'-nucleotidase: yhcR1, yhcR2; 5'-nucleotidase: nagD; 5'-nucleotidase / UDP-sugar diphosphatase: yfkN.
- Uracil <=> Pseudouridine 5'-phosphate. Uracil + D-Ribose 5-phosphate <=> Pseudouridine 5'-phosphate + H2O (R01055, EC 4.2.1.70). Catalysed by pseudouridylate synthase: psuG (CGLAU_10005).
- CDP <=> CMP. ATP + CMP <=> ADP + CDP (R00512, EC 2.7.4.25). Catalysed by CMP/dCMP kinase: cmk (CGLAU_06175).
- dCTP <=> dUTP. dCTP + H2O <=> dUTP + Ammonia (R02325, EC 3.5.4.13). Catalysed by dCTP deaminase: dcd (CGLAU_11315).
- dUDP <=> dUMP. ATP + dUMP <=> ADP + dUDP (R02098, EC 2.7.4.9). Catalysed by dTMP kinase: tmk.
- L-Serine <=> Dehydroalanine. L-Serine <=> Dehydroalanine + H2O (R00590, EC 4.3.1.17). Catalysed by L-serine dehydratase: tdcG.
- L-Serine <=> 5,10-Methylenetetrahydromethanopterin. L-Serine + 5,6,7,8-Tetrahydromethanopterin <=> 5,10-Methylenetetrahydromethanopterin + Glycine + H2O (R09099, EC 2.1.2.1). Catalysed by glycine hydroxymethyltransferase: glyA1.
- Chitobiose <=> N-Acetyl-D-glucosamine. Chitobiose + H2O <=> 2 N-Acetyl-D-glucosamine (R00022, EC 3.2.1.52). Catalysed by beta-N-acetylhexosaminidase: nagZ (CGLAU_11340).
- Uroporphyrinogen I <=> Coproporphyrinogen I. Uroporphyrinogen I <=> Coproporphyrinogen I + 4 CO2 (R04972, EC 4.1.1.37). Catalysed by uroporphyrinogen decarboxylase: hemE.
- Protoporphyrin <=> Magnesium protoporphyrin. ATP + Protoporphyrin + Magnesium cation + H2O <=> ADP + Orthophosphate + Magnesium protoporphyrin + 2 H+ (R03877, EC 6.6.1.1). Catalysed by magnesium chelatase subunit I: bchI (CGLAU_04695).

The pathway described above: Metabolic pathways - Corynebacterium glaucum
KEGG pathway cgv01100
